One subsystem of AGORA2 Staphylococcus aureus M0060, a genome-scale metabolic model of Staphylococcus aureus M0060, version 2.01: 18 reactions and 3 genes.

reaction | equation | compartment | EC | gene rule | PMID
Hydrolysis of L-alanyl-L-aspartate | L-alanyl-L-aspartate + H2O <=> L-alanine + L-aspartate | cytosol | 3.4.11.23 | UEY_RS17340 or UEY_RS11405 or UEY_RS15460 | -
Hydrolysis of L-alanyl-L-glutamine | L-alanyl-L-glutamine + H2O <=> L-alanine + L-glutamine | cytosol | 3.4.11.23 | UEY_RS17340 or UEY_RS11405 or UEY_RS15460 | -
Hydrolysis of L-alanyl-L-glutamate | L-alanyl-L-glutamate + H2O <=> L-alanine + L-glutamate | cytosol | 3.4.11.23 | UEY_RS17340 or UEY_RS11405 or UEY_RS15460 | -
Hydrolysis of L-alanylglycine | L-alanylglycine + H2O <=> L-alanine + Glycine | cytosol | 3.4.11.23 | UEY_RS17340 or UEY_RS11405 or UEY_RS15460 | -
Hydrolysis of L-alanyl-L-histidine | L-alanyl-L-histidine + H2O <=> L-alanine + L-histidine | cytosol | 3.4.11.23 | UEY_RS17340 or UEY_RS11405 or UEY_RS15460 | -
Hydrolysis of L-alanyl-L-leucine | L-alanyl-L-leucine + H2O <=> L-alanine + L-leucine | cytosol | 3.4.11.23 | UEY_RS17340 or UEY_RS11405 or UEY_RS15460 | -
Hydrolysis of L-alanyl-L-threonine | L-alanyl-L-threonine + H2O <=> L-alanine + L-threonine | cytosol | 3.4.11.23 | UEY_RS17340 or UEY_RS11405 or UEY_RS15460 | -
Hydrolysis of L-methionyl-L-alanine | H2O + L-methionyl-L-alanine <=> L-alanine + L-methionine | cytosol | 3.4.11.23 | UEY_RS17340 or UEY_RS11405 or UEY_RS15460 | -
Hydrolysis of Glycyl-L-methionine | Glycyl-L-methionine + H2O <=> Glycine + L-methionine | cytosol | 3.4.11.23 | UEY_RS17340 or UEY_RS11405 or UEY_RS15460 | -
Hydrolysis of Glycyl-L-asparagine | Glycyl-L-asparagine + H2O <=> L-asparagine + Glycine | cytosol | 3.4.11.23 | UEY_RS17340 or UEY_RS11405 or UEY_RS15460 | -
Hydrolysis of Glycyl-L-aspartate | Glycyl-L-aspartate + H2O <=> L-aspartate + Glycine | cytosol | 3.4.11.23 | UEY_RS17340 or UEY_RS11405 or UEY_RS15460 | -
Hydrolysis of Glycyl-L-glutamine | Glycyl-L-glutamine + H2O <=> L-glutamine + Glycine | cytosol | 3.4.11.23 | UEY_RS17340 or UEY_RS11405 or UEY_RS15460 | -
Hydrolysis of Glycyl-L-glutamate | Glycyl-L-glutamate + H2O <=> L-glutamate + Glycine | cytosol | 3.4.11.23 | UEY_RS17340 or UEY_RS11405 or UEY_RS15460 | -
Hydrolysis of Glycylleucine | Glycylleucine + H2O <=> Glycine + L-leucine | cytosol | 3.4.11.2 | UEY_RS17340 or UEY_RS11405 or UEY_RS15460 | -
Hydrolysis of Glycylphenylalanine | Glycylphenylalanine + H2O <=> Glycine + L-phenylalanine | cytosol | 3.4.11.2 | UEY_RS17340 or UEY_RS11405 or UEY_RS15460 | -
Hydrolysis of Prolylglycine | Glycylproline + H2O <=> Glycine + L-proline | cytosol | 3.4.13.18 | UEY_RS17340 or UEY_RS11405 or UEY_RS15460 | -
Hydrolysis of Glycyl-L-tyrosine | Glycyl-L-tyrosine + H2O <=> Glycine + L-tyrosine | cytosol | 3.4.11.23 | UEY_RS17340 or UEY_RS11405 or UEY_RS15460 | -
Gly-Cys aminopeptidase | Gly-Cys + H2O => L-cysteine + Glycine | cytosol | - | UEY_RS17340 or UEY_RS11405 or UEY_RS15460 | -

Genes: UEY_RS17340, UEY_RS11405, UEY_RS15460

Subsystem: Peptide metabolism